One subsystem of Path2Models BMID000000142836, a genome-scale metabolic model of Clostridium botulinum (strain H04402 065 / Type A5): 27 reactions and 22 genes.
The model assigns no subsystems; reactions are grouped by the KEGG pathway of their KEGG reaction, so a group may be only a fragment of its pathway. Arrows are two-way because the pipeline did not curate directions.

- H(+) + L-glutamine zwitterion + ADP + phosphate <-> NH4(+) + ATP + L-glutamate in the intracellular. L-Glutamate:ammonia ligase (ADP-forming) (EC 6.3.1.2), encoded by H04402_03665 or H04402_02888.
- H2O + NAD(+) + L-glutamate <-> H(+) + NADH(2-) + NH4(+) + 2-oxoglutarate in the intracellular. L-glutamate:NAD+ oxidoreductase (deaminating) (EC 1.4.1.2, 1.4.1.3, 1.4.1.4), encoded by H04402_01806 or H04402_01087 or H04402_01717 or H04402_01798 or H04402_02424 or H04402_03387.
- 2-oxoglutarate + 4-hydroxy-L-glutamate(1-) <-> L-glutamate + D-4-hydroxy-2-oxoglutarate in the intracellular. L-erythro-4-hydroxyglutamate:2-oxoglutarate aminotransferase (EC 2.6.1.1, 2.6.1.23), encoded by H04402_01087 or H04402_01798 or H04402_02424.
- pyruvate + glyoxylate <-> D-4-hydroxy-2-oxoglutarate in the intracellular. D-4-Hydroxy-2-oxoglutarate glyoxylate-lyase (EC 4.1.1.3, 4.1.2.14, 4.1.3.16), encoded by H04402_00283.
- 4-hydroxy-L-glutamate(1-) + oxaloacetate <-> D-4-hydroxy-2-oxoglutarate + D-aspartate(1-) in the intracellular. D-Aspartate:2-oxoglutarate aminotransferase (EC 2.6.1.21), encoded by H04402_01087 or H04402_01798 or H04402_02424.
- H2O + L-glutamine zwitterion <-> NH4(+) + L-glutamate in the intracellular. L-Glutamine amidohydrolase (EC 1.4.1.13, 1.4.7.1, 3.5.1.2, 3.5.1.38, 4.3.3.6, 6.3.5.4, 6.3.5.5), encoded by H04402_02888 or H04402_03665.
- H2O + NADP(+) + L-glutamate <-> H(+) + NH4(+) + 2-oxoglutarate + NADPH in the intracellular. L-Glutamate:NADP+ oxidoreductase (deaminating) (EC 1.4.1.13, 1.4.1.2, 1.4.1.3, 1.4.1.4), encoded by H04402_01087 or H04402_01717 or H04402_01798 or H04402_01806 or H04402_02424 or H04402_03387.
- 2 H(+) + carbamoyl phosphate(2-) + ADP <-> CO(2) + NH4(+) + ATP in the intracellular. ATP:carbamate phosphotransferase (EC 2.7.2.2), encoded by H04402_02684.
- H(+) + S-adenosyl-L-methionine <-> CO(2) + S-adenosylmethioninaminium in the intracellular. S-adenosyl-L-methionine carboxy-lyase [(5-deoxy-5-adenosyl)(3-aminopropyl)methylsulfonium-forming] (EC 4.1.1.50), encoded by H04402_03459.
- 3 H(+) + carbamoyl phosphate(2-) + 2 ADP + phosphate <-> CO(2) + NH4(+) + H2O + 2 ATP in the intracellular. Carbon-dioxide:ammonia ligase (ADP-forming,carbamate-phosphorylating) (EC 6.3.4.16), encoded by H04402_02684.
- H2O + agmatinium(2+) <-> N-carbamoylputrescinium(1+) + NH4(+) in the intracellular. Agmatine iminohydrolase (EC 3.5.3.12), encoded by H04402_00962.
- H(+) + NH4(+) + 4-acetamidobutanal + hydrogen peroxide <-> H(+) + N-acetylputrescinium + H2O + dioxygen in the intracellular. N-Acetylputrescine:oxygen oxidoreductase(deaminating)(flavin-containing) (EC 1.4.3.4), encoded by H04402_01267.
- H(+) + N-acetylputrescinium + CoA <-> putrescine + acetyl-CoA(4-) in the intracellular. acetyl-CoA:putrescine N-acetyltransferase (EC 2.3.1.57), encoded by H04402_01953.
- putrescine + acetate <-> N-acetylputrescinium + H2O in the intracellular. N-Acetylputrescine acetylhydrolase (EC 3.5.1.62), encoded by H04402_01953.
- 4 H2O + 2 L-citrulline zwitterion + 2 nitric oxide + 3 NADP(+) <-> H(+) + 4 dioxygen + 3 NADPH + 2 L-argininium(1+) in the intracellular. L-Arginine,NADPH:oxygen oxidoreductase (nitric-oxide-forming) (EC 1.14.13.165, 1.14.13.39), encoded by H04402_00059 or H04402_01656.
- L-argininium(1+) + fumarate(2-) <-> (N(omega)-L-arginino)succinate(1-) in the intracellular. 2-(Nomega-L-arginino)succinate arginine-lyase (fumarate-forming) (EC 4.3.2.1), encoded by H04402_02765.
- H(+) + diphosphate(3-) + AMP + (N(omega)-L-arginino)succinate(1-) <-> L-citrulline zwitterion + ATP + L-aspartate(1-) in the intracellular. L-Citrulline:L-aspartate ligase (AMP-forming) (EC 6.3.4.5), encoded by H04402_02766.
- H(+) + L-citrulline zwitterion + phosphate <-> L-ornithinium(1+) + carbamoyl phosphate(2-) in the intracellular. Carbamoyl-phosphate:L-ornithine carbamoyltransferase (EC 2.1.3.3), encoded by H04402_02683.
- L-ornithinium(1+) <-> L-proline + NH4(+) in the intracellular. L-ornithine ammonia-lyase (cyclizing; L-proline-forming) (EC 4.3.1.12), encoded by H04402_02676.
- H2O + L-argininium(1+) <-> NH4(+) + L-citrulline zwitterion in the intracellular. L-Arginine iminohydrolase (EC 3.5.3.15, 3.5.3.6), encoded by H04402_00059 or H04402_01656.
- H(+) + H(+) + NADH(2-) + (S)-1-pyrroline-5-carboxylate <-> L-proline + NAD(+) in the intracellular. L-Proline:NAD+ 5-oxidoreductase (EC 1.5.1.2, 1.5.99.8), encoded by H04402_03269.
- H(+) + H(+) + NADH(2-) + 1-pyrroline-3-hydroxy-5-carboxylate <-> NAD(+) + trans-4-hydroxy-L-proline zwitterion in the intracellular. trans-4-Hydroxy-L-proline:NAD+ 5-oxidoreductase (EC 1.5.1.12, 1.5.1.2), encoded by H04402_03269.
- H(+) + H(+) + NADPH + 1-pyrroline-3-hydroxy-5-carboxylate <-> NADP(+) + trans-4-hydroxy-L-proline zwitterion in the intracellular. trans-4-Hydroxy-L-proline:NADP+ 5-oxidoreductase (EC 1.5.1.12, 1.5.1.2), encoded by H04402_03269.
- H(+) + FADH2 + 1-pyrroline-3-hydroxy-5-carboxylate <-> trans-4-hydroxy-L-proline zwitterion + FAD in the intracellular. trans-4-Hydroxy-L-proline:(acceptor) oxidoreductase (EC 1.5.-.-, 1.5.1.12, 1.5.99.8), encoded by H04402_03269.
- 2 H(+) + (S)-1-pyrroline-5-carboxylate + NADPH <-> L-proline + NADP(+) in the intracellular. L-Proline:NADP+ 5-oxidoreductase (EC 1.5.1.2), encoded by H04402_03269.
- H2O + a peptide <-> L-proline + a peptide in the intracellular. R00135 (EC 3.4.11.5), encoded by H04402_02061.
- H(+) + AH2 + (S)-1-pyrroline-5-carboxylate <-> L-proline + an oxidized electron acceptor in the intracellular. L-proline:(acceptor) oxidoreductase (EC 1.5.99.8), encoded by H04402_03269.

Genes: H04402_02684, H04402_02766, H04402_02765, H04402_01806, H04402_01087, H04402_01717, H04402_01798, H04402_02424, H04402_03387, H04402_03665, H04402_02888, H04402_03459, H04402_02683, H04402_03269, H04402_02061, H04402_00283, H04402_00962, H04402_01953, H04402_01267, H04402_00059, H04402_01656, H04402_02676

Subsystem: Arginine and proline metabolism